SRR9219823.asm1 (Gibbons-Lab/2021_microbiome_course_data): Transport, extracellular
Organism: an organism or community that the file does not name
66 reactions and 75 genes.
The model file names no subsystems; reactions are grouped by the subsystem or pathway that their identifiers have in BiGG, VMH, KEGG or MetaCyc, so a group may be only a fragment of its pathway.

reaction | equation | compartment | EC | gene rule | PMID
ABUTt2r: 4 aminobutyrate reversible transport in via proton symport | 4-Aminobutanoate [extracellular space] + H+ [extracellular space] => 4-Aminobutanoate [cytosol] + H+ [cytosol] | several | - | k141_41_187 | -
ACALDt: Acetaldehyde reversible transport | Acetaldehyde [extracellular space] <=> Acetaldehyde [cytosol] | several | - | none (spontaneous) | -
ACMANApts: N-acetyl-D-mannosamine transport via PTS | N-Acetyl-D-mannosamine [extracellular space] + Phosphoenolpyruvate [cytosol] => N-Acetyl-D-mannosamine 6-phosphate [cytosol] + Pyruvate [cytosol] | several | - | k141_104_61 or k141_164_14 | -
ACtr: Acetate transporter | Acetate [extracellular space] => Acetate [cytosol] | several | - | k141_47_126 | -
AKGt2r: 2 oxoglutarate reversible transport via symport | 2-Oxoglutarate [extracellular space] + H+ [extracellular space] => 2-Oxoglutarate [cytosol] + H+ [cytosol] | several | - | k141_101_47 or k141_157_56 or k141_77_211 | -
ALAt2r: L alanine reversible transport via proton symport | L-Alanine [extracellular space] + H+ [extracellular space] => L-Alanine [cytosol] + H+ [cytosol] | several | - | k141_102_107 or k141_47_129 or k141_76_72 | -
ALAt4: Alanine-Sodium symporter | L-Alanine [extracellular space] + Sodium [extracellular space] => L-Alanine [cytosol] + Sodium [cytosol] | several | - | k141_29_15 or k141_47_129 or k141_76_72 | -
ARGt2r: L arganine reversible transport via proton symport | L-Arginine [extracellular space] + H+ [extracellular space] => L-Arginine [cytosol] + H+ [cytosol] | several | - | k141_102_107 or k141_29_15 or k141_94_92 | -
ARGt5r: ARGtiDF | L-Arginine [extracellular space] <=> L-Arginine [cytosol] | several | - | k141_29_15 or k141_45_2 | -
BZt: Benzoate transport (diffusion) | Benzoate [extracellular space] <=> Benzoate [cytosol] | several | - | none (spontaneous) | -
CHLt2: Choline transport via proton symport | Choline [extracellular space] + H+ [extracellular space] => Choline [cytosol] + H+ [cytosol] | several | - | k141_158_100 or k141_82_61 | -
CO2t: CO2 transporter via diffusion | CO2 [extracellular space] <=> CO2 [cytosol] | several | - | k141_77_56 (can also be spontaneous) | -
CYSt2r: L cysteine reversible transport via proton symport | L-Cysteine [extracellular space] + H+ [extracellular space] => L-Cysteine [cytosol] + H+ [cytosol] | several | - | k141_158_170 | -
CYTDt4: Cytidine transport in via sodium symport | Cytidine [extracellular space] + Sodium [extracellular space] => Cytidine [cytosol] + Sodium [cytosol] | several | - | k141_102_115 or k141_59_102 | -
DADNt2: Deoxyadenosine transport in via proton symport | Deoxyadenosine [extracellular space] + H+ [extracellular space] => Deoxyadenosine [cytosol] + H+ [cytosol] | several | - | k141_102_115 or k141_59_102 | -
DCYTt2: Deoxycytidine transport in via proton symport | Deoxycytidine [extracellular space] + H+ [extracellular space] => Deoxycytidine [cytosol] + H+ [cytosol] | several | - | k141_102_112 or k141_102_115 or k141_59_102 | -
DGSNt2: Deoxyguanosine transport in via proton symport | Deoxyguanosine [extracellular space] + H+ [extracellular space] => Deoxyguanosine [cytosol] + H+ [cytosol] | several | - | k141_59_102 | -
DINSt2: Deoxyinosine transport in via proton symport | Deoxyinosine [extracellular space] + H+ [extracellular space] => Deoxyinosine [cytosol] + H+ [cytosol] | several | - | k141_59_102 | -
DRIBabc: Deoxyribose transport via ABC system | ATP [cytosol] + Deoxyribose [extracellular space] + H2O [cytosol] => ADP [cytosol] + Deoxyribose [cytosol] + H+ [cytosol] + Phosphate [cytosol] | several | - | k141_85_82 and k141_85_83 and k141_85_84 and k141_85_85 | -
DURIt2: Deoxyuridine transport in via proton symport | Deoxyuridine [extracellular space] + H+ [extracellular space] => Deoxyuridine [cytosol] + H+ [cytosol] | several | - | k141_102_115 or k141_59_102 | -
D_LACt2: D lactate transport via proton symport | H+ [extracellular space] + D-Lactate [extracellular space] => H+ [cytosol] + D-Lactate [cytosol] | several | - | k141_133_73 | -
ETHAt: Ethanolamine transport via diffusion  extracellular | Ethanolamine [extracellular space] <=> Ethanolamine [cytosol] | several | - | k141_104_87 | -
FE2t: Iron  II  transport | Fe2+ [extracellular space] => Fe2+ [cytosol] | several | - | k141_140_92 or k141_43_66 or k141_44_12 or k141_86_47 | -
FORGLUt: Transport of N-Formimidoyl-L-Glutamate | N-Formimidoyl-L-glutamate [cytosol] <=> N-Formimidoyl-L-glutamate [extracellular space] | several | - | - | -
FORt: Formate transport via diffusion | Formate [cytosol] => Formate [extracellular space] | several | - | k141_77_30 | -
FRUpts2: Fructose transport via PEP:Pyr PTS (f6p generating) | D-Fructose [extracellular space] + Phosphoenolpyruvate [cytosol] => D-Fructose 6-phosphate [cytosol] + Pyruvate [cytosol] | several | - | k141_102_118 or (k141_102_118 and k141_136_94) or (k141_136_92 and k141_158_81) or (k141_53_18 and k141_53_19) or (k141_116_120 and k141_136_91 and k141_158_81) or (k141_116_121 and k141_136_92 and k141_158_81) or (k141_116_121 and k141_136_92 and k141_158_81 and k141_158_83) | -
FUMt2_2: Fumarate transport via proton symport (2 H) | Fumarate [extracellular space] + 2 H+ [extracellular space] => Fumarate [cytosol] + 2 H+ [cytosol] | several | - | k141_14_12 | -
GLCt2: D-glucose transport in via proton symport | D-Glucose [extracellular space] + H+ [extracellular space] => D-Glucose [cytosol] + H+ [cytosol] | several | - | k141_41_53 or k141_85_18 | -
GLNt2r: L glutamine reversible transport via proton symport | L-Glutamine [extracellular space] + H+ [extracellular space] => L-Glutamine [cytosol] + H+ [cytosol] | several | - | k141_102_107 | -
GLYALDt: Glyceraldehyde facilitated diffusion | D-Glyceraldehyde [extracellular space] <=> D-Glyceraldehyde [cytosol] | several | - | k141_43_79 or k141_77_56 | -
GLYCLTt2r: Glycolate transport via proton symport, reversible | Glycolate [extracellular space] + H+ [extracellular space] => Glycolate [cytosol] + H+ [cytosol] | several | - | k141_133_73 or k141_62_10 | -
GLYCt: Glycerol transport via channel | Glycerol [cytosol] <=> Glycerol [extracellular space] | several | - | k141_43_79 or k141_77_56 | -
GLYt2r: Glycine reversible transport via proton symport | Glycine [extracellular space] + H+ [extracellular space] => Glycine [cytosol] + H+ [cytosol] | several | - | k141_102_107 or k141_47_129 or k141_76_72 or k141_86_31 | -
GLYt4: Glycine transport via sodium symport | Glycine [extracellular space] + Sodium [extracellular space] => Glycine [cytosol] + Sodium [cytosol] | several | - | k141_47_129 | -
GUAt: Guanine transport | Guanine [extracellular space] <=> Guanine [cytosol] | several | - | k141_29_27 | -
GUAt2r: Guanine reversible transport via proton symport | Guanine [extracellular space] + H+ [extracellular space] => Guanine [cytosol] + H+ [cytosol] | several | - | k141_85_52 | -
H2Ot: H2O transport via diffusion | H2O [extracellular space] <=> H2O [cytosol] | several | - | k141_43_79 or k141_77_56 or k141_85_18 (can also be spontaneous) | -
HXANt2r: Hypoxanthine reversible transport via proton symport | H+ [extracellular space] + Hypoxanthine [extracellular space] => H+ [cytosol] + Hypoxanthine [cytosol] | several | - | k141_85_52 | -
LYSt2r: L lysine reversible transport via proton symport | H+ [extracellular space] + L-Lysine [extracellular space] => H+ [cytosol] + L-Lysine [cytosol] | several | - | k141_102_107 | -
LYSt5r: LYStiDF | L-Lysine [extracellular space] <=> L-Lysine [cytosol] | several | - | k141_102_107 or k141_29_15 or k141_45_2 | -
L_LACt2r: L lactate reversible transport via proton symport | H+ [extracellular space] + L-Lactate [extracellular space] => H+ [cytosol] + L-Lactate [cytosol] | several | - | k141_133_73 or k141_62_10 or k141_94_45 | -
MALTTTRabc: Maltotetraose transport via ABC system | ATP [cytosol] + H2O [cytosol] + Maltotetraose [extracellular space] => ADP [cytosol] + H+ [cytosol] + Maltotetraose [cytosol] + Phosphate [cytosol] | several | 3.6.3 | k141_116_104 and k141_116_105 and k141_116_106 | -
MALTt2: Maltose transport in via proton symport | H+ [extracellular space] + Maltose [extracellular space] => H+ [cytosol] + Maltose [cytosol] | several | - | k141_47_91 | -
MALt2_2: Malate transport via proton symport (2 H) | 2 H+ [extracellular space] + L-Malate [extracellular space] => 2 H+ [cytosol] + L-Malate [cytosol] | several | - | k141_14_12 | -
MANt2: D mannose transport in via proton symport | H+ [extracellular space] + D-Mannose [extracellular space] => H+ [cytosol] + D-Mannose [cytosol] | several | - | k141_116_107 or k141_149_28 or k141_47_91 | -
NAt: Sodium transport (uniport) | Sodium [extracellular space] => Sodium [cytosol] | several | - | k141_116_73 or k141_85_18 | -
NAt3_1: Sodium proton antiporter  HNA is 11 | H+ [extracellular space] + Sodium [cytosol] => H+ [cytosol] + Sodium [extracellular space] | several | - | k141_116_73 or k141_29_22 or k141_47_120 or k141_59_1 | -
NH4t: Ammonia reversible transport | Ammonium [extracellular space] <=> Ammonium [cytosol] | several | - | k141_29_48 or k141_43_79 | -
NMNTP: Nmntp | H+ [extracellular space] + NMN [extracellular space] => H+ [cytosol] + NMN [cytosol] | several | - | k141_22_4 | -
PHEMEt: Heme transport | Protoheme [extracellular space] <=> Protoheme [cytosol] | several | - | - | -
PIt2r: Phosphate reversible transport via symport | H+ [extracellular space] + Phosphate [extracellular space] => H+ [cytosol] + Phosphate [cytosol] | several | - | k141_133_53 or k141_41_81 | -
PNTOt2: Pantothenate reversible transport via proton symport | H+ [extracellular space] + (R)-Pantothenate [extracellular space] => H+ [cytosol] + (R)-Pantothenate [cytosol] | several | - | k141_116_71 | -
PROt2r: L proline reversible transport via proton symport | H+ [extracellular space] + L-Proline [extracellular space] => H+ [cytosol] + L-Proline [cytosol] | several | - | k141_101_47 or k141_116_32 or k141_136_204 or k141_20_45 or k141_29_102 | -
PROt4: Na+/Proline-L symporter | Sodium [extracellular space] + L-Proline [extracellular space] => Sodium [cytosol] + L-Proline [cytosol] | several | - | k141_20_45 | -
PYRt2: Pyruvate transport in via proton symport | H+ [extracellular space] + Pyruvate [extracellular space] => H+ [cytosol] + Pyruvate [cytosol] | several | - | k141_41_81 | -
SPMDt3i: Spermidine transport in via proton antiport | H+ [extracellular space] + Spermidine [cytosol] => H+ [cytosol] + Spermidine [extracellular space] | several | - | k141_130_23 | -
SUCCt2r: Succinate transport via proton symport | H+ [extracellular space] + Succinate [extracellular space] => H+ [cytosol] + Succinate [cytosol] | several | - | k141_14_12 or k141_76_5 or k141_77_211 | -
THMDt4: Thymidine transport in via sodium symport | Sodium [extracellular space] + Thymidine [extracellular space] => Sodium [cytosol] + Thymidine [cytosol] | several | - | k141_102_115 or k141_59_102 | -
THYMt: Thymine reversible transport via facilated diffusion | Thymine [extracellular space] <=> Thymine [cytosol] | several | - | k141_29_27 | -
URAt: Uracil transport via facilated diffusion | Uracil [extracellular space] <=> Uracil [cytosol] | several | - | k141_104_134 or k141_29_27 | -
UREAt: Urea transport via facilitate diffusion | Urea [extracellular space] <=> Urea [cytosol] | several | - | k141_43_79 or k141_77_56 or k141_85_18 | -
URIt2: Uridine transport in via proton symport | H+ [extracellular space] + Uridine [extracellular space] => H+ [cytosol] + Uridine [cytosol] | several | - | k141_102_112 or k141_102_115 or k141_59_102 | -
XYLt: D xylose reversible transport | D-Xylose [extracellular space] <=> D-Xylose [cytosol] | several | - | k141_62_62 or (k141_136_99 and k141_158_81 and k141_158_83) | -
ORNt: Ornithine transport via diffusion | Ornithine [extracellular space] <=> Ornithine [cytosol] | several | - | k141_29_15 or k141_45_2 | -
PTRCORNt7: Putrescine/ornithine antiporter | Ornithine [cytosol] + Putrescine [extracellular space] <=> Ornithine [extracellular space] + Putrescine [cytosol] | several | - | k141_76_8 | -
ORNt2r: Orntithine reversible transport in via proton symport | H+ [extracellular space] + Ornithine [extracellular space] => H+ [cytosol] + Ornithine [cytosol] | several | - | k141_102_107 | -

Genes: k141_41_187, k141_104_61, k141_164_14, k141_47_126, k141_101_47, k141_157_56, k141_77_211, k141_102_107, k141_47_129, k141_76_72, k141_29_15, k141_94_92, k141_45_2, k141_158_100, k141_82_61, k141_77_56, k141_158_170, k141_102_115, k141_59_102, k141_102_112, k141_85_82, k141_85_83, k141_85_84, k141_85_85, k141_133_73, k141_104_87, k141_140_92, k141_43_66, k141_44_12, k141_86_47, k141_77_30, k141_102_118, k141_136_94, k141_136_92, k141_158_81, k141_53_18, k141_53_19, k141_116_120, k141_136_91, k141_116_121, k141_158_83, k141_14_12, k141_41_53, k141_85_18, k141_43_79, k141_62_10, k141_86_31, k141_29_27, k141_85_52, k141_94_45, k141_116_104, k141_116_105, k141_116_106, k141_47_91, k141_116_107, k141_149_28, k141_116_73, k141_29_22, k141_47_120, k141_59_1, k141_29_48, k141_22_4, k141_133_53, k141_41_81, k141_116_71, k141_116_32, k141_136_204, k141_20_45, k141_29_102, k141_76_8, k141_130_23, k141_76_5, k141_104_134, k141_62_62, k141_136_99